Menaquinone and Phylloquinone Biosynthesis in Cytophaga hutchinsonii ATCC 33406
Subsystem of Cytophaga hutchinsonii ATCC 33406 SEED model (ModelSEED/ProjectNotebooks), a genome-scale metabolic model of Cytophaga hutchinsonii ATCC 33406. It holds 5 reactions and 5 genes.

1. 2-succinyl-5-enolpyruvyl-6-hydroxy-3-cyclohexene-1-carboxylate (rxn11702), EC 2.2.1.9
   2-Oxoglutarate + H+ + Isochorismate → CO2 + 2-Succinyl-5-enolpyruvyl-6-hydroxy-3-cyclohexene-1-carboxylate  (cytosol)
   Genes: peg.1674

2. rxn04673, EC 2.5.1.-
   1-4-Dihydroxy-2-naphthoate + Phytyl diphosphate → CO2 + PPi + H+ + Demethylphylloquinone  (cytosol)
   Genes: peg.313

3. rxn04674, EC 2.1.1.-
   S-Adenosyl-L-methionine + Demethylphylloquinone → S-Adenosyl-homocysteine + H+ + Vitamin K1  (cytosol)
   Genes: peg.2602

4. O-Succinylbenzoate:CoA ligase (AMP-forming) (rxn02831), EC 6.2.1.26
   ATP + CoA + H+ + Succinylbenzoate → PPi + AMP + Succinylbenzoyl-CoA  (cytosol)
   Genes: peg.1793

5. rxn05024, EC 4.1.3.36
   H+ + Succinylbenzoyl-CoA → H2O + 1,4-Dihydroxy-2-naphthoyl-CoA  (cytosol)
   Genes: peg.1812